GSMM_BcATCC14579_C6 (alexjouvett/GSMM_BcATCC14579_C6): Pentose phosphate pathway
Organism: an organism or community that the file does not name
10 reactions and 10 genes.
The model file names no subsystems; reactions are grouped by the subsystem or pathway that their identifiers have in BiGG, VMH, KEGG or MetaCyc, so a group may be only a fragment of its pathway.

1. 2-dehydro-3-deoxy-phosphogluconate aldolase, EC 4.1.2.55
   2-Dehydro-3-deoxy-D-gluconate 6-phosphate → Glyceraldehyde 3-phosphate + Pyruvate  (cytosol)

2. Transaldolase, EC 2.2.1.2
   Glyceraldehyde 3-phosphate + Sedoheptulose 7-phosphate ⇌ D-Erythrose 4-phosphate + D-Fructose 6-phosphate  (cytosol)
   Genes: G_WP_000667670_1 or G_WP_001210267_1

3. Transketolase, EC 2.2.1.1
   D-Erythrose 4-phosphate + D-Xylulose 5-phosphate ⇌ D-Fructose 6-phosphate + Glyceraldehyde 3-phosphate  (cytosol)
   Genes: G_WP_000019766_1

4. Transketolase, EC 2.2.1.1
   Alpha-D-Ribose 5-phosphate + D-Xylulose 5-phosphate ⇌ Glyceraldehyde 3-phosphate + Sedoheptulose 7-phosphate  (cytosol)
   Genes: G_WP_000019766_1

5. Glucose 6-phosphate dehydrogenase, EC 1.1.1.49
   D-Glucose 6-phosphate + Nicotinamide adenine dinucleotide phosphate ⇌ 6-phospho-D-glucono-1,5-lactone + H+ + Nicotinamide adenine dinucleotide phosphate - reduced  (cytosol)
   Genes: G_WP_000445365_1

6. 6-phosphogluconolactonase, EC 3.1.1.31
   6-phospho-D-glucono-1,5-lactone + H2O → 6-Phospho-D-gluconate + H+  (cytosol)
   Genes: G_WP_000782642_1

7. Phosphogluconate dehydrogenase, EC 1.1.1.44
   6-Phospho-D-gluconate + Nicotinamide adenine dinucleotide phosphate → CO2 + Nicotinamide adenine dinucleotide phosphate - reduced + D-Ribulose 5-phosphate  (cytosol)
   Genes: G_WP_000765995_1

8. Ribulose 5-phosphate 3-epimerase, EC 5.1.3.1
   D-Ribulose 5-phosphate ⇌ D-Xylulose 5-phosphate  (cytosol)
   Genes: G_WP_000589959_1

9. Ribose-5-phosphate isomerase, EC 5.3.1.6
   Alpha-D-Ribose 5-phosphate ⇌ D-Ribulose 5-phosphate  (cytosol)
   Genes: G_WP_000869538_1 or G_WP_001049992_1

10. Glucose 6 phosphate isomerase, EC 5.3.1.9
   D-Glucose 6-phosphate ⇌ Beta D glucose 6 phosphate  (cytosol)
   Genes: G_WP_000103654_1

Genes: G_WP_000445365_1, G_WP_000103654_1, G_WP_000765995_1, G_WP_000782642_1, G_WP_000589959_1, G_WP_000869538_1, G_WP_001049992_1, G_WP_000667670_1, G_WP_001210267_1, G_WP_000019766_1